One subsystem of 2014_09_17_deadends (marichards/methanococcus), a genome-scale metabolic model of an organism or community that the file does not name: 18 reactions and 15 genes.
The model file names no subsystems; reactions are grouped by the subsystem or pathway that their identifiers have in BiGG, VMH, KEGG or MetaCyc, so a group may be only a fragment of its pathway.

reaction | equation | compartment | EC | gene rule | PMID
ATP:shikimate 3-phosphotransferase | ATP + Shikimate ⇌ ADP + 3-phosphoshikimate | cytosol | 2.7.1.71 | mmp0320 | -
Phosphoenolpyruvate:3-phosphoshikimate | Phosphoenolpyruvate + 3-phosphoshikimate ⇌ H + Phosphate + 5-O-1-Carboxyvinyl-3-phosphoshikimate | cytosol | 2.5.1.19 | mmp1205 | -
5-O-(1-Carboxyvinyl)-3-phosphoshikimate phosphate-lyase | 5-O-1-Carboxyvinyl-3-phosphoshikimate → H + Phosphate + Chorismate | cytosol | 4.2.3.5 | mmp1333 | -
Chorismate pyruvate-lyase (amino-accepting) | NH3 + Chorismate → H + H2O + Pyruvate + Anthranilate | cytosol | 4.1.3.27 | mmp1006 and mmp1005 | -
N-(5-Phospho-D-ribosyl)anthranilate:pyrophosphate | PRPP + Anthranilate → PPi + N-5-phosphoribosyl-anthranilate | cytosol | 2.4.2.18 | mmp1007 | -
N-(5-Phospho-beta-D-ribosyl)anthranilate ketol-isomerase | N-5-phosphoribosyl-anthranilate ⇌ 1-2-carboxyphenylamino-1-deoxyribulose_5-phosphate | cytosol | 5.3.1.24 | mmp1004 | -
1-(2-Carboxyphenylamino)-1-deoxy-D-ribulose-5-phosphate | H + 1-2-carboxyphenylamino-1-deoxyribulose_5-phosphate → CO2 + H2O + Indoleglycerol_phosphate | cytosol | 4.1.1.48 | mmp1008 | -
(1S,2R)-1-C-(indol-3-yl)glycerol 3-phosphate | Indoleglycerol_phosphate ⇌ Glyceraldehyde3-phosphate + indol | cytosol | 4.1.2.8, 4.2.1.20 | mmp1002 and mmp1003 | -
L-Serine hydro-lyase (adding indoleglycerol-phosphate) | L-Serine + indol → H2O + L-Tryptophan | cytosol | 4.2.1.122, 4.2.1.20 | mmp1002 and mmp1003 | -
Chorismate pyruvate-lyase (amino-accepting) | L-Glutamine + Chorismate → H + L-Glutamate + Pyruvate + Anthranilate | cytosol | 4.1.3.27 | mmp1006 and mmp1005 | -
Chorismate pyruvatemutase | Chorismate → Prephenate | cytosol | 5.4.99.5 | unknown gene | -
Prephenate hydro-lyase (decarboxylating) | H + Prephenate → CO2 + H2O + Phenylpyruvate | cytosol | 4.2.1.51, 4.2.1.91 | mmp1528 | -
Prephenate:NADP+ oxidoreductase(decarboxylating) | NADP + Prephenate → CO2 + NADPH + p-hydroxyphenylpyruvate | cytosol | 1.3.1.13 | mmp1514 | -
Prephenate:NAD+ oxidoreductase(decarboxylating) | NAD + Prephenate → CO2 + NADH + p-hydroxyphenylpyruvate | cytosol | 1.3.1.12 | mmp1514 | -
Shikimate:NADP+ 5-oxidoreductase | NADP + Shikimate ⇌ H + NADPH + 3-Dehydroshikimate | cytosol | 1.1.1.25, 1.1.1.282 | mmp0936 | -
Phosphoenolpyruvate:D-erythrose-4-phosphate | H2O + Phosphoenolpyruvate + D-Erythrose4-phosphate → H + DAHP + Phosphate | cytosol | 2.5.1.54, 4.1.2.15 | mmp1528 | -
2-Dehydro-3-deoxy-D-arabino-heptonate 7-phosphate phosphate-lyase | DAHP → H + 5-Dehydroquinate + Phosphate | cytosol | 4.2.3.4 | mmp0006 | -
3-Dehydroquinate hydro-lyase | 5-Dehydroquinate → H2O + 3-Dehydroshikimate | cytosol | 4.2.1.10 | mmp1394 | -

Genes: mmp0006, mmp1002, mmp1003, mmp1008, mmp1394, mmp1528, mmp1006, mmp1005, mmp1333, mmp1205, mmp1514, mmp0320, mmp1004, mmp0936, mmp1007

Subsystem: Phenylalanine, tyrosine and tryptophan biosynthesis